pseudomonas_carveme (bnsb-lab-iith/NAViFluX): Cysteine Metabolism
Organism: an organism or community that the file does not name
15 reactions and 27 genes.
The model file names no subsystems; reactions are grouped by the subsystem or pathway that their identifiers have in BiGG, VMH, KEGG or MetaCyc, so a group may be only a fragment of its pathway.

reaction | equation | compartment | EC | gene rule | PMID
Adenylyl-sulfate kinase | Adenosine 5'-phosphosulfate + ATP → ADP + H+ + 3'-Phosphoadenylyl sulfate | cytosol | 2.7.1.25 | NP_250084.1 or (NP_253132.1 and NP_253133.1) | -
Phosphoadenylyl-sulfate reductase (thioredoxin) | 3'-Phosphoadenylyl sulfate + Reduced thioredoxin → 2 H+ + Adenosine 3',5'-bisphosphate + Sulfite + Oxidized thioredoxin | cytosol | 1.8.4.8 | NP_251167.1 or NP_251384.1 or NP_253927.1 or (NP_250447.1 and NP_251167.1) or (NP_250447.1 and NP_252750.1) or (NP_250447.1 and NP_253927.1) | -
3',5'-bisphosphate nucleotidase | H2O + Adenosine 3',5'-bisphosphate → AMP + Phosphate | cytosol | 3.1.3.7, 3.1.3.97 | NP_253862.1 | -
Sulfite reductase (NADPH2) | 5 H+ + 3 NADPH + Sulfite → 3 H2O + Hydrogen sulfide + 3 NADP+ | cytosol | 1.8.1.2 | NP_252478.1 or (NP_250529.1 and NP_253203.1) | -
Cysteine synthase | O-Acetyl-L-serine + Hydrogen sulfide → Acetate + L-Cysteine + H+ | cytosol | 2.5.1.47, 2.5.1.65 | NP_249623.1 or NP_249752.1 or NP_250794.1 or NP_251399.1 | -
Cysteine transaminase | 2-Oxoglutarate + L-Cysteine → L-Glutamate + Mercaptopyruvate | cytosol | 2.6.1.1, 2.6.1.3 | NP_249561.1 | -
3-mercaptopyruvate sulfurtransferase | Hydrogen cyanide + Mercaptopyruvate → H+ + Pyruvate + Thiocyanate | cytosol | 2.8.1.2 | NP_251293.1 | -
Cysteine synthase | O-Acetyl-L-serine + Hydrogen sulfide → Acetate + L-Cysteine + H+ | cytosol | 2.5.1.47, 2.5.1.65 | NP_250794.1 | -
Phosphoadenylyl-sulfate reductase (glutaredoxin) | Glutaredoxin (reduced) + 3'-Phosphoadenylyl sulfate → Glutaredoxin (oxidized) + 2 H+ + Adenosine 3',5'-bisphosphate + Sulfite | cytosol | 1.8.4.8 | NP_250447.1 or NP_252223.1 or (NP_250447.1 and NP_253816.1) | -
Alanyl aminopeptidase (cys-gly) | Cys Gly + H2O → L-Cysteine + Glycine | cytosol | 3.4.11.1, 3.4.11.2, 3.4.11.23, 3.4.13.-, 3.4.13.18 | NP_251773.1 or NP_252520.1 or NP_253188.1 or (NP_251438.1 and NP_252347.1) | -
D-cysteine desulfhydrase | D-Cysteine + H2O → Hydrogen sulfide + Ammonium + Pyruvate | cytosol | 4.4.1.15 | YP_008719763.1 | -
Serine O-acetyltransferase | Acetyl-CoA + L-Serine ⇌ O-Acetyl-L-serine + CoA | cytosol | 2.3.1.30 | NP_251846.1 | -
Cysteine synthase  Thiosulfate | O-Acetyl-L-serine + Reduced thioredoxin + Thiosulfate → Acetate + L-Cysteine + H+ + Sulfite + Oxidized thioredoxin | cytosol | 2.5.1.47, 2.5.1.49, 4.2.99.8 | NP_250794.1 | -
O-acetyl-L-serine sulfhydrylase | O-Acetyl-L-serine + Thiosulfate → Acetate + S-Sulfo-L-cysteine | cytosol | 2.5.1.47 | NP_249623.1 or NP_250794.1 | -
S-sulfo-L-cysteine sulfite lyase | 2 Reduced glutathione + S-Sulfo-L-cysteine → L-Cysteine + Oxidized glutathione + H+ + Sulfite | cytosol | - | - | -

Genes: NP_250084.1, NP_253132.1, NP_253133.1, NP_250794.1, NP_251773.1, NP_252520.1, NP_253188.1, NP_251438.1, NP_252347.1, NP_253862.1, YP_008719763.1, NP_249623.1, NP_249752.1, NP_251399.1, NP_249561.1, NP_251293.1, NP_251167.1, NP_251384.1, NP_253927.1, NP_250447.1, NP_252750.1, NP_252223.1, NP_253816.1, NP_251846.1, NP_252478.1, NP_250529.1, NP_253203.1